One subsystem of Model Exported from COBRA Toolbox (emilpaulitz/PCM), a genome-scale metabolic model of an organism or community that the file does not name: 8 reactions and 4 genes.

reaction | equation | compartment | EC | gene rule | PMID
D-Fructose 6-phosphate:D-glyceraldehyde-3-phosphate glycolaldehyde transferase | D-Fructose 6-phosphate + Glyceraldehyde 3-phosphate + 0.173234 prot_G00594 => 2 H+, proton + Xylulose 5-phosphate + Erythrose 4-phosphate | chloroplast | 2.2.1.1 | ATSah_0_2G45450 | -
D-Fructose 6-phosphate:D-glyceraldehyde-3-phosphate glycolaldehyde transferase (reversible) | 2 H+, proton + Xylulose 5-phosphate + Erythrose 4-phosphate + 0.173234 prot_G00594 => D-Fructose 6-phosphate + Glyceraldehyde 3-phosphate | chloroplast | 2.2.1.1 | ATSah_0_2G45450 | -
D-Fructose 6-phosphate:D-glyceraldehyde-3-phosphate glycolaldehyde transferase | D-Fructose 6-phosphate + Glyceraldehyde 3-phosphate + 0.173354 prot_G00765 => 2 H+, proton + Xylulose 5-phosphate + Erythrose 4-phosphate | chloroplast | 2.2.1.1 | ATSah_0_3G55630 | -
D-Fructose 6-phosphate:D-glyceraldehyde-3-phosphate glycolaldehyde transferase (reversible) | 2 H+, proton + Xylulose 5-phosphate + Erythrose 4-phosphate + 0.173354 prot_G00765 => D-Fructose 6-phosphate + Glyceraldehyde 3-phosphate | chloroplast | 2.2.1.1 | ATSah_0_3G55630 | -
sedoheptulose-7-phosphate:D-glyceraldehyde-3-phosphate glyceronetransferase (reversible) | D-Fructose 6-phosphate + Erythrose 4-phosphate + 0.495503 prot_G01499 => 2 H+, proton + Glyceraldehyde 3-phosphate + Sedoheptulose 7-phosphate | chloroplast | 2.2.1.2 | ATSah_0_5G21230 | -
sedoheptulose-7-phosphate:D-glyceraldehyde-3-phosphate glyceronetransferase | 2 H+, proton + Glyceraldehyde 3-phosphate + Sedoheptulose 7-phosphate + 0.849979 prot_G01499 => D-Fructose 6-phosphate + Erythrose 4-phosphate | chloroplast | 2.2.1.2 | ATSah_0_5G21230 | -
D-Ribulose-5-phosphate 3-epimerase (reversible) | Xylulose 5-phosphate + 0.000975235 prot_G01454 => Ribulose 5-phosphate | chloroplast | 5.1.3.1 | ATSah_0_5G59600 | -
D-Ribulose-5-phosphate 3-epimerase | Ribulose 5-phosphate + 0.000975235 prot_G01454 => Xylulose 5-phosphate | chloroplast | 5.1.3.1 | ATSah_0_5G59600 | -

Genes: ATSah_0_2G45450, ATSah_0_3G55630, ATSah_0_5G59600, ATSah_0_5G21230

Subsystem: MetaCyc:pentose phosphate pathway (non-oxidative branch) I